A KEGG organism pathway
Organism: Pseudomonas monteilii SB3101 (Prokaryotes > Bacteria > other Gammaproteobacteria > Pseudomonas)
Projected from a reference pathway through KEGG orthologs, so not all of it need apply to this organism.

## Reaction sequence 1
(1) Pyruvate => (S)-2-Acetolactate. (S)-2-Acetolactate + CO2 <=> 2 Pyruvate (R00226, EC 2.2.1.6). Catalysed by acetolactate synthase I/II/III large subunit: X970_12190, X970_19755, X970_20595, X970_21940; acetolactate synthase I/III small subunit: X970_21935.
(2) (S)-2-Acetolactate <=> 3-Hydroxy-3-methyl-2-oxobutanoic acid (R05071, EC 1.1.1.86). Catalysed by ketol-acid reductoisomerase: X970_21930.
(3) 3-Hydroxy-3-methyl-2-oxobutanoic acid => (R)-2,3-Dihydroxy-3-methylbutanoate. (R)-2,3-Dihydroxy-3-methylbutanoate + NADP+ <=> 3-Hydroxy-3-methyl-2-oxobutanoic acid + NADPH + H+ (R04440, EC 1.1.1.86). Catalysed by ketol-acid reductoisomerase: X970_21930.
  Alternative to steps 2-3: (S)-2-Acetolactate => (R)-2,3-Dihydroxy-3-methylbutanoate. (R)-2,3-Dihydroxy-3-methylbutanoate + NADP+ <=> (S)-2-Acetolactate + NADPH + H+ (R04439, EC 1.1.1.86). Catalysed by ketol-acid reductoisomerase: X970_21930.
(4) (R)-2,3-Dihydroxy-3-methylbutanoate => 3-Methyl-2-oxobutanoic acid. (R)-2,3-Dihydroxy-3-methylbutanoate <=> 3-Methyl-2-oxobutanoic acid + H2O (R04441, EC 4.2.1.9). Catalysed by dihydroxy-acid dehydratase: X970_24200.
(5) 3-Methyl-2-oxobutanoic acid <=> L-Valine. L-Valine + 2-Oxoglutarate <=> 3-Methyl-2-oxobutanoic acid + L-Glutamate (R01214, EC 2.6.1.42). Catalysed by branched-chain amino acid aminotransferase: X970_11575.
(6) New starting compound: 2-Oxobutanoate => (S)-2-Aceto-2-hydroxybutanoate. Pyruvate + 2-Oxobutanoate <=> (S)-2-Aceto-2-hydroxybutanoate + CO2 (R08648, EC 2.2.1.6). Catalysed by acetolactate synthase I/II/III large subunit: X970_12190, X970_19755, X970_20595, X970_21940; acetolactate synthase I/III small subunit: X970_21935.
(7) (S)-2-Aceto-2-hydroxybutanoate <=> (R)-3-Hydroxy-3-methyl-2-oxopentanoate (R05069, EC 1.1.1.86). Catalysed by ketol-acid reductoisomerase: X970_21930.
(8) (R)-3-Hydroxy-3-methyl-2-oxopentanoate => (R)-2,3-Dihydroxy-3-methylpentanoate. (R)-2,3-Dihydroxy-3-methylpentanoate + NADP+ <=> (R)-3-Hydroxy-3-methyl-2-oxopentanoate + NADPH + H+ (R05068, EC 1.1.1.86). Catalysed by ketol-acid reductoisomerase: X970_21930.
(9) (R)-2,3-Dihydroxy-3-methylpentanoate => (S)-3-Methyl-2-oxopentanoic acid. (R)-2,3-Dihydroxy-3-methylpentanoate <=> (S)-3-Methyl-2-oxopentanoic acid + H2O (R05070, EC 4.2.1.9). Catalysed by dihydroxy-acid dehydratase: X970_24200.
(10) (S)-3-Methyl-2-oxopentanoic acid <=> L-Isoleucine. L-Isoleucine + 2-Oxoglutarate <=> (S)-3-Methyl-2-oxopentanoic acid + L-Glutamate (R02199, EC 2.6.1.42). Catalysed by branched-chain amino acid aminotransferase: X970_11575.

## Reaction sequence 2
(1) Oxaloacetate + Acetyl-CoA => Citrate. Citrate + CoA <=> Acetyl-CoA + H2O + Oxaloacetate (R00351, EC 2.3.3.1, 2.3.3.5). Catalysed by citrate synthase: gltA (X970_16840); 2-methylcitrate synthase: X970_07520.
(2) Citrate => Isocitrate. Citrate <=> cis-Aconitate + H2O (R01325, EC 4.2.1.3). Catalysed by aconitate hydratase: X970_06415; aconitate hydratase 2 / 2-methylisocitrate dehydratase: X970_07540. Then: Isocitrate <=> cis-Aconitate + H2O (R01900, EC 4.2.1.3). Catalysed by aconitate hydratase: X970_06415; aconitate hydratase 2 / 2-methylisocitrate dehydratase: X970_07540. Alternatively: Citrate <=> Isocitrate (R01324, EC 4.2.1.3). Catalysed by aconitate hydratase: X970_06415; aconitate hydratase 2 / 2-methylisocitrate dehydratase: X970_07540.
(3) Isocitrate => 2-Oxoglutarate. Isocitrate + NADP+ <=> Oxalosuccinate + NADPH + H+ (R01899, EC 1.1.1.42). Catalysed by isocitrate dehydrogenase: X970_15945, X970_15950. Then: Oxalosuccinate <=> 2-Oxoglutarate + CO2 (R00268, EC 1.1.1.42). Catalysed by isocitrate dehydrogenase: X970_15945, X970_15950. Alternatively: Isocitrate + NADP+ <=> 2-Oxoglutarate + CO2 + NADPH + H+ (R00267, EC 1.1.1.42). Catalysed by isocitrate dehydrogenase: X970_15945, X970_15950.

## Reaction sequence 3
(1) L-Glutamate => N-Acetyl-L-glutamate. Acetyl-CoA + L-Glutamate <=> CoA + N-Acetyl-L-glutamate (R00259, EC 2.3.1.1). Catalysed by glutamate N-acetyltransferase / amino-acid N-acetyltransferase: argJ (X970_21035); amino-acid N-acetyltransferase: X970_24520.
(2) N-Acetyl-L-glutamate => N-Acetyl-L-glutamate 5-phosphate. ATP + N-Acetyl-L-glutamate <=> ADP + N-Acetyl-L-glutamate 5-phosphate (R02649, EC 2.7.2.8). Catalysed by acetylglutamate kinase: X970_25030.
(3) N-Acetyl-L-glutamate 5-phosphate => N-Acetyl-L-glutamate 5-semialdehyde. N-Acetyl-L-glutamate 5-semialdehyde + Orthophosphate + NADP+ <=> N-Acetyl-L-glutamate 5-phosphate + NADPH + H+ (R03443, EC 1.2.1.38). Catalysed by N-acetyl-gamma-glutamyl-phosphate reductase: argC (X970_00525), X970_14665.
(4) N-Acetyl-L-glutamate 5-semialdehyde => N-Acetylornithine. N-Acetylornithine + 2-Oxoglutarate <=> N-Acetyl-L-glutamate 5-semialdehyde + L-Glutamate (R02283, EC 2.6.1.11). Catalysed by acetylornithine/N-succinyldiaminopimelate aminotransferase: argD (X970_00165).
(5) N-Acetylornithine => L-Ornithine. N-Acetylornithine + H2O <=> Acetate + L-Ornithine (R00669, EC 3.5.1.16). Catalysed by acetylornithine deacetylase: X970_14365, X970_24525. Alternatively: N-Acetylornithine + L-Glutamate <=> L-Ornithine + N-Acetyl-L-glutamate (R02282, EC 2.3.1.35). Catalysed by glutamate N-acetyltransferase / amino-acid N-acetyltransferase: argJ.

## Reaction sequence 4
(1) 3-Methyl-2-oxobutanoic acid + Acetyl-CoA => alpha-Isopropylmalate. alpha-Isopropylmalate + CoA <=> Acetyl-CoA + 3-Methyl-2-oxobutanoic acid + H2O (R01213, EC 2.3.3.13). Catalysed by 2-isopropylmalate synthase: X970_03465, X970_09495.
(2) alpha-Isopropylmalate => (2R,3S)-3-Isopropylmalate. alpha-Isopropylmalate <=> 2-Isopropylmaleate + H2O (R03968, EC 4.2.1.33). Catalysed by 3-isopropylmalate/(R)-2-methylmalate dehydratase large subunit: X970_05850; 3-isopropylmalate/(R)-2-methylmalate dehydratase small subunit: X970_05855. Then: (2R,3S)-3-Isopropylmalate <=> 2-Isopropylmaleate + H2O (R04001, EC 4.2.1.33). Catalysed by 3-isopropylmalate/(R)-2-methylmalate dehydratase large subunit: X970_05850; 3-isopropylmalate/(R)-2-methylmalate dehydratase small subunit: X970_05855.
(3) (2R,3S)-3-Isopropylmalate => 4-Methyl-2-oxopentanoate. (2R,3S)-3-Isopropylmalate + NAD+ <=> (2S)-2-Isopropyl-3-oxosuccinate + NADH + H+ (R04426, EC 1.1.1.85). Catalysed by 3-isopropylmalate dehydrogenase: X970_05865. Then: 4-Methyl-2-oxopentanoate + CO2 <=> (2S)-2-Isopropyl-3-oxosuccinate (R01652). Non-enzymatic.

## Reaction sequence 5 (genes listed for only part of it)
(1) L-Aspartate => 4-Phospho-L-aspartate. ATP + L-Aspartate <=> ADP + 4-Phospho-L-aspartate (R00480, EC 2.7.2.4). Catalysed by aspartate kinase: X970_18010.
(2) 4-Phospho-L-aspartate => L-Aspartate 4-semialdehyde. L-Aspartate 4-semialdehyde + Orthophosphate + NADP+ <=> 4-Phospho-L-aspartate + NADPH + H+ (R02291, EC 1.2.1.11). Catalysed by aspartate-semialdehyde dehydrogenase: X970_05870.
(3) L-Aspartate 4-semialdehyde => L-2,4-Diaminobutanoate. L-Glutamate + L-Aspartate 4-semialdehyde <=> 2-Oxoglutarate + L-2,4-Diaminobutanoate (R06977, EC 2.6.1.76). Catalysed by diaminobutyrate-2-oxoglutarate transaminase: X970_16955.
(4) L-2,4-Diaminobutanoate => N(gamma)-Acetyldiaminobutyrate. Reaction R06978. No gene is listed for this step.
(5) N(gamma)-Acetyldiaminobutyrate => Ectoine. Reaction R06979. No gene is listed for this step.

## Reaction sequence 6 (genes listed for only part of it)
(1) Pyruvate => (R)-2-Methylmalate. Reaction R07399. No gene is listed for this step.
(2) (R)-2-Methylmalate => 2-Methylmaleate. (R)-2-Methylmalate <=> 2-Methylmaleate + H2O (R03896, EC 4.2.1.35). Catalysed by 3-isopropylmalate/(R)-2-methylmalate dehydratase large subunit: X970_05850; 3-isopropylmalate/(R)-2-methylmalate dehydratase small subunit: X970_05855.
(3) 2-Methylmaleate => D-erythro-3-Methylmalate. 2-Methylmaleate + H2O <=> D-erythro-3-Methylmalate (R03898, EC 4.2.1.35). Catalysed by 3-isopropylmalate/(R)-2-methylmalate dehydratase large subunit: X970_05850; 3-isopropylmalate/(R)-2-methylmalate dehydratase small subunit: X970_05855.
(4) D-erythro-3-Methylmalate => 2-Oxobutanoate. 2-Oxobutanoate + CO2 + NADH + H+ <=> D-erythro-3-Methylmalate + NAD+ (R00994, EC 1.1.1.85). Catalysed by 3-isopropylmalate dehydrogenase: X970_05865.

## Further reactions
  2-Oxoglutarate <=> L-Glutamate. L-Alanine + 2-Oxoglutarate <=> Pyruvate + L-Glutamate (R00258, EC 2.6.1.2). Catalysed by alanine-synthesizing transaminase: X970_05475.
  2-Oxoglutarate => Succinyl-CoA. 2-Oxoglutarate + CoA + NAD+ <=> Succinyl-CoA + CO2 + NADH + H+ (R08549, EC 1.2.1.105). Catalysed by 2-oxoglutarate dehydrogenase E1 component: X970_16815; dihydrolipoyl dehydrogenase: X970_16805, X970_17935, X970_25420; 2-oxoglutarate dehydrogenase E2 component (dihydrolipoamide succinyltransferase): X970_16810.
  2-Oxoadipate => Glutaryl-CoA. 2-Oxoadipate + CoA + NAD+ <=> Glutaryl-CoA + CO2 + NADH + H+ (R01933, EC 1.2.1.-). Catalysed by dihydrolipoyl dehydrogenase: X970_16805, X970_17935, X970_25420; 2-oxoglutarate dehydrogenase E2 component (dihydrolipoamide succinyltransferase): X970_16810.
  Pyruvate => Acetyl-CoA. Pyruvate + CoA + NAD+ <=> Acetyl-CoA + CO2 + NADH + H+ (R00209, EC 1.2.1.104). Catalysed by pyruvate dehydrogenase E1 component: aceE (X970_27520); dihydrolipoyl dehydrogenase: X970_16805, X970_17935, X970_25420; pyruvate dehydrogenase E2 component (dihydrolipoyllysine-residue acetyltransferase): X970_01180, X970_27515.
  3-Methyl-2-oxobutanoic acid => 2-Methylpropanoyl-CoA. 3-Methyl-2-oxobutanoic acid + CoA + NAD+ <=> 2-Methylpropanoyl-CoA + CO2 + NADH + H+ (R01210, EC 1.2.1.25). Catalysed by 2-oxoisovalerate dehydrogenase E1 component subunit alpha: X970_17920; 2-oxoisovalerate dehydrogenase E1 component subunit beta: X970_17925; dihydrolipoyl dehydrogenase: X970_16805, X970_17935, X970_25420; 2-oxoisovalerate dehydrogenase E2 component (dihydrolipoyl transacylase): X970_17930.
  2-Oxobutanoate <=> (S)-2-Aminobutanoate. (S)-2-Aminobutanoate + 2-Oxoglutarate <=> 2-Oxobutanoate + L-Glutamate (R10991, EC 2.6.1.42). Catalysed by branched-chain amino acid aminotransferase: X970_11575.
  (S)-3-Methyl-2-oxopentanoic acid => (S)-2-Methylbutanoyl-CoA. (S)-3-Methyl-2-oxopentanoic acid + CoA + NAD+ <=> (S)-2-Methylbutanoyl-CoA + CO2 + NADH + H+ (R03171, EC 1.2.1.25). Catalysed by 2-oxoisovalerate dehydrogenase E1 component subunit alpha: X970_17920; 2-oxoisovalerate dehydrogenase E1 component subunit beta: X970_17925; dihydrolipoyl dehydrogenase: X970_16805, X970_17935, X970_25420; 2-oxoisovalerate dehydrogenase E2 component (dihydrolipoyl transacylase): X970_17930.
  alpha-Isopropylmalate => (2R,3S)-3-Isopropylmalate. (2R,3S)-3-Isopropylmalate <=> alpha-Isopropylmalate (R10170, EC 4.2.1.33). Catalysed by 3-isopropylmalate/(R)-2-methylmalate dehydratase large subunit: X970_05850; 3-isopropylmalate/(R)-2-methylmalate dehydratase small subunit: X970_05855.
  (2R,3S)-3-Isopropylmalate => 4-Methyl-2-oxopentanoate. (2R,3S)-3-Isopropylmalate + NAD+ <=> 4-Methyl-2-oxopentanoate + CO2 + NADH + H+ (R10052, EC 1.1.1.85). Catalysed by 3-isopropylmalate dehydrogenase: X970_05865.
  4-Methyl-2-oxopentanoate <=> L-Leucine. L-Leucine + 2-Oxoglutarate <=> 4-Methyl-2-oxopentanoate + L-Glutamate (R01090, EC 2.6.1.42). Catalysed by branched-chain amino acid aminotransferase: X970_11575.
  4-Methyl-2-oxopentanoate => 3-Methylbutanoyl-CoA. 4-Methyl-2-oxopentanoate + CoA + NAD+ <=> 3-Methylbutanoyl-CoA + CO2 + NADH + H+ (R01651, EC 1.2.1.25). Catalysed by 2-oxoisovalerate dehydrogenase E1 component subunit alpha: X970_17920; 2-oxoisovalerate dehydrogenase E1 component subunit beta: X970_17925; dihydrolipoyl dehydrogenase: X970_16805, X970_17935, X970_25420; 2-oxoisovalerate dehydrogenase E2 component (dihydrolipoyl transacylase): X970_17930.
  2-(2'-Methylthio)ethylmalic acid <=> 3-(2'-Methylthio)ethylmalic acid (R08620, EC 4.2.1.170). Catalysed by 3-isopropylmalate/(R)-2-methylmalate dehydratase large subunit: X970_05850.
  Links 2-Oxo-5-methylthiopentanoic acid and Homomethionine. 2-Oxo-5-methylthiopentanoic acid + L-Amino acid <=> Homomethionine + 2-Oxo acid (R08622, EC 2.6.1.-). Catalysed by branched-chain amino acid aminotransferase: X970_11575.
  2-(3'-Methylthio)propylmalic acid <=> 3-(3'-Methylthio)propylmalic acid (R08624, EC 4.2.1.170). Catalysed by 3-isopropylmalate/(R)-2-methylmalate dehydratase large subunit: X970_05850.
  Links 2-Oxo-6-methylthiohexanoic acid and Dihomomethionine. 2-Oxo-6-methylthiohexanoic acid + L-Amino acid <=> Dihomomethionine + 2-Oxo acid (R08626, EC 2.6.1.-). Catalysed by branched-chain amino acid aminotransferase: X970_11575.
  2-(4'-Methylthio)butylmalic acid <=> 3-(4'-Methylthio)butylmalic acid (R08628, EC 4.2.1.170). Catalysed by 3-isopropylmalate/(R)-2-methylmalate dehydratase large subunit: X970_05850.
  2-(5'-Methylthio)pentylmalic acid <=> 3-(5'-Methylthio)pentylmalic acid (R08634, EC 4.2.1.170). Catalysed by 3-isopropylmalate/(R)-2-methylmalate dehydratase large subunit: X970_05850.
  2-(6'-Methylthio)hexylmalic acid <=> 3-(6'-Methylthio)hexylmalic acid (R08641, EC 4.2.1.170). Catalysed by 3-isopropylmalate/(R)-2-methylmalate dehydratase large subunit: X970_05850.
  2-(7'-Methylthio)heptylmalic acid <=> 3-(7'-Methylthio)heptylmalic acid (R08645, EC 4.2.1.170). Catalysed by 3-isopropylmalate/(R)-2-methylmalate dehydratase large subunit: X970_05850.

The pathway described above: 2-Oxocarboxylic acid metabolism - Pseudomonas monteilii SB3101
KEGG pathway pmot01210
Class: Pathway map

## Modules complete in this genome
  Valine/isoleucine biosynthesis, pyruvate => valine / 2-oxobutanoate => isoleucine (M00019)
  Ornithine biosynthesis, glutamate => ornithine (M00028)
  Citrate cycle, first carbon oxidation, oxaloacetate => 2-oxoglutarate (M00010)
  Citrate cycle, second carbon oxidation, 2-oxoglutarate => oxaloacetate (M00011)
  Leucine biosynthesis, 2-oxoisovalerate => 2-oxoisocaproate (M00432)
  Pyruvate oxidation, pyruvate => acetyl-CoA (M00307)
